Path2Models BMID000000141018: Selenocompound metabolism
Organism: Bifidobacterium longum subsp. longum KACC 91563
7 reactions and 8 genes.
The model assigns no subsystems; reactions are grouped by the KEGG pathway of their KEGG reaction, so a group may be only a fragment of its pathway. Arrows are two-way because the pipeline did not curate directions.

- 2 H(+) + 3 H2O + 3 NADP(+) + hydrogen selenide <=> 5 H(+) + selenous acid + 3 NADPH in the intracellular. Hydrogen selenide:NADP+ oxidoreductase (EC 1.8.1.2, 1.8.1.9), encoded by BLNIAS_02786 or BLNIAS_02858.
- diphosphate(3-) + AMP + Sem-tRNA(Met) <=> L-selenomethionine + ATP + tRNA(Met) in the intracellular. Selenomethionine:tRNAMet ligase (AMP-forming) (EC 6.1.1.10), encoded by BLNIAS_00057.
- 5 H(+) + L-selenomethionine + tetrahydropteroyltri-L-glutamate(4-) <=> 5 H(+) + selenohomocysteine + 5-methyltetrahydropteroyltri-L-glutamate(4-) in the intracellular. 5-methyltetrahydropteroyltri-L-glutamate:L-selenohomocysteine Se-methyltransferase (EC 2.1.1.13, 2.1.1.14), encoded by BLNIAS_01550.
- 2 H(+) + NH4(+) + pyruvate + selenohomocysteine <=> 2 H(+) + L-selenocystathionine + H2O in the intracellular. Selenocystathionine L-homocysteine-lyase (deaminating) (EC 4.4.1.8), encoded by BLNIAS_00146 or BLNIAS_00644 or BLNIAS_00838.
- H(+) + L-alanine zwitterion + an oxidized electron acceptor + hydrogen selenide <=> AH2 + L-selenocysteine zwitterion in the intracellular. L-selenocysteine selenide-lyase (L-alanine-forming) (EC 4.4.1.16), encoded by BLNIAS_01648.
- H2O + Se-methyl-L-selenocysteine zwitterion <=> NH4(+) + pyruvate + methylselenol in the intracellular. Se-methyl-L-selenocysteine methaneselenol-lyase (deaminating; pyruvate-forming) (EC 4.4.1.16), encoded by BLNIAS_01648.
- 2 H2O + 2 NADP(+) + methylselenol <=> 2 H(+) + Methylselenic acid + 2 NADPH in the intracellular. methaneselenol:NADP+ oxidoreductase (EC 1.8.1.9), encoded by BLNIAS_02786 or BLNIAS_02858.

Genes: BLNIAS_02786, BLNIAS_02858, BLNIAS_00057, BLNIAS_01648, BLNIAS_00146, BLNIAS_00644, BLNIAS_00838, BLNIAS_01550